Peptide metabolism in an organism or community that the file does not name
Subsystem of Lactobacillus sakei subsp sakei DSM 20017 JCM 1157 (complicatedZ/CGP), a genome-scale metabolic model of an organism or community that the file does not name. It holds 18 reactions and 2 genes.

reaction | equation | compartment | EC | gene rule | PMID
Hydrolysis of L-alanyl-L-aspartate | L-alanyl-L-aspartate + H2O <=> L-alanine + L-aspartate | cytosol | 3.4.11.23 | LEUCM_RS04695 or LEUCM_RS02920 | -
Hydrolysis of L-alanyl-L-glutamine | L-alanyl-L-glutamine + H2O <=> L-alanine + L-glutamine | cytosol | 3.4.11.23 | LEUCM_RS04695 or LEUCM_RS02920 | -
Hydrolysis of L-alanyl-L-glutamate | L-alanyl-L-glutamate + H2O <=> L-alanine + L-glutamate | cytosol | 3.4.11.23 | LEUCM_RS04695 or LEUCM_RS02920 | -
Hydrolysis of L-alanylglycine | L-alanylglycine + H2O <=> L-alanine + Glycine | cytosol | 3.4.11.23 | LEUCM_RS04695 or LEUCM_RS02920 | -
Hydrolysis of L-alanyl-L-histidine | L-alanyl-L-histidine + H2O <=> L-alanine + L-histidine | cytosol | 3.4.11.23 | LEUCM_RS04695 or LEUCM_RS02920 | -
Hydrolysis of L-alanyl-L-leucine | L-alanyl-L-leucine + H2O <=> L-alanine + L-leucine | cytosol | 3.4.11.23 | LEUCM_RS04695 or LEUCM_RS02920 | -
Hydrolysis of L-alanyl-L-threonine | L-alanyl-L-threonine + H2O <=> L-alanine + L-threonine | cytosol | 3.4.11.23 | LEUCM_RS04695 or LEUCM_RS02920 | -
Hydrolysis of L-methionyl-L-alanine | H2O + L-methionyl-L-alanine <=> L-alanine + L-methionine | cytosol | 3.4.11.23 | LEUCM_RS04695 or LEUCM_RS02920 | -
Hydrolysis of Glycyl-L-methionine | Glycyl-L-methionine + H2O <=> Glycine + L-methionine | cytosol | 3.4.11.23 | LEUCM_RS04695 or LEUCM_RS02920 | -
Hydrolysis of Glycyl-L-asparagine | Glycyl-L-asparagine + H2O <=> L-asparagine + Glycine | cytosol | 3.4.11.23 | LEUCM_RS04695 or LEUCM_RS02920 | -
Hydrolysis of Glycyl-L-aspartate | Glycyl-L-aspartate + H2O <=> L-aspartate + Glycine | cytosol | 3.4.11.23 | LEUCM_RS04695 or LEUCM_RS02920 | -
Hydrolysis of Glycyl-L-glutamine | Glycyl-L-glutamine + H2O <=> L-glutamine + Glycine | cytosol | 3.4.11.23 | LEUCM_RS04695 or LEUCM_RS02920 | -
Hydrolysis of Glycyl-L-glutamate | Glycyl-L-glutamate + H2O <=> L-glutamate + Glycine | cytosol | 3.4.11.23 | LEUCM_RS04695 or LEUCM_RS02920 | -
Hydrolysis of Glycylleucine | Glycylleucine + H2O <=> Glycine + L-leucine | cytosol | 3.4.11.2 | LEUCM_RS04695 or LEUCM_RS02920 | -
Hydrolysis of Glycylphenylalanine | Glycylphenylalanine + H2O <=> Glycine + L-phenylalanine | cytosol | 3.4.11.2 | LEUCM_RS04695 or LEUCM_RS02920 | -
Hydrolysis of Prolylglycine | Glycylproline + H2O <=> Glycine + L-proline | cytosol | 3.4.13.18 | LEUCM_RS04695 or LEUCM_RS02920 | -
Hydrolysis of Glycyl-L-tyrosine | Glycyl-L-tyrosine + H2O <=> Glycine + L-tyrosine | cytosol | 3.4.11.23 | LEUCM_RS04695 or LEUCM_RS02920 | -
Gly-Cys aminopeptidase | Gly-Cys + H2O => L-cysteine + Glycine | cytosol | - | LEUCM_RS04695 or LEUCM_RS02920 | -